# Nucleotide excision repair - Listeria ivanovii subsp. londoniensis WSLC 30151
KEGG pathway lio03420
Organism: Listeria ivanovii subsp. londoniensis WSLC 30151 (Prokaryotes > Bacteria > Bacilli > Listeria)
The steps and any description are KEGG's general ones. This genome's genes are matched to them by orthology.
Class: Genetic Information Processing > Replication and repair

Nucleotide excision repair (NER) is a mechanism to recognize and repair bulky DNA damage caused by compounds, environmental carcinogens, and exposure to UV-light. In humans hereditary defects in the NER pathway are linked to at least three diseases: xeroderma pigmentosum (XP), Cockayne syndrome (CS), and trichothiodystrophy (TTD). The repair of damaged DNA involves at least 30 polypeptides within two different sub-pathways of NER known as transcription-coupled repair (TCR-NER) and global genome repair (GGR-NER). TCR refers to the expedited repair of lesions located in the actively transcribed strand of genes by RNA polymerase II (RNAP II). In GGR-NER the first step of damage recognition involves XPC-hHR23B complex together with XPE complex (in prokaryotes, uvrAB complex). The following steps of GGR-NER and TCR-NER are similar.

Genes:
JL53_01460: transcription-repair coupling factor [K03723; EC 5.6.2.4]
JL53_13340: excinuclease ABC subunit A [K03701]
JL53_13345: excinuclease ABC subunit B [K03702]
JL53_06850: excinuclease ABC subunit C [K03703]
JL53_09810: ATP-dependent DNA helicase PcrA [K03657; EC 5.6.2.4]
JL53_08665: DNA polymerase I [K02335; EC 2.7.7.7]
ligA (JL53_09805): NAD-dependent DNA ligase LigA [K01972; EC 6.5.1.2]
JL53_01185: ATP-dependent helicase [K10844; EC 5.6.2.3]
